One subsystem of KBase model GCF_000012245.1, a genome-scale metabolic model of Pseudomonas syringae pv. syringae B728a: 6 reactions and 10 genes.
The model file names no subsystems; reactions are grouped by the subsystem or pathway that their identifiers have in BiGG, VMH, KEGG or MetaCyc, so a group may be only a fragment of its pathway.

1. gamma-L-Glutamyl-L-cysteine:glycine ligase (ADP-forming), EC 6.3.2.3
   ATP + Glycine + gamma-Glutamylcysteine -> ADP + Phosphate + GSH + H+  (cytosol)
   Genes: Psyr_0487
   KEGG R00497

2. Glutathione:hydrogen-peroxide oxidoreductase, EC 1.11.1.9
   H2O2 + 2 GSH -> 2 H2O + Oxidized glutathione  (cytosol)
   Genes: Psyr_3670
   KEGG R00274

3. glutathione:NADP+ oxidoreductase, EC 1.6.4.2, 1.8.1.7
   NADP + 2 GSH <-> NADPH + H+ + Oxidized glutathione  (cytosol)
   Genes: Psyr_2979
   KEGG R00115

4. glutathione gamma-glutamylaminopeptidase, EC 2.3.2.2, 3.4.19.13
   H2O + GSH <-> L-Glutamate + Cys-Gly  (cytosol)
   Genes: Psyr_2681 and Psyr_0691
   KEGG R00494

5. L-Glutamate:L-cysteine gamma-ligase (ADP-forming), EC 6.3.2.2
   ATP + L-Glutamate + L-Cysteine -> ADP + Phosphate + H+ + gamma-Glutamylcysteine  (cytosol)
   Genes: Psyr_0255
   KEGG R00894

6. L-cysteinylglycine dipeptidase, EC 3.4.11.1, 3.4.11.2, 3.4.11.23
   H2O + Cys-Gly <-> Glycine + L-Cysteine  (cytosol)
   Genes: (Psyr_1342 and Psyr_2146) or Psyr_1091 or Psyr_1690
   KEGG R00899

Genes: Psyr_0487, Psyr_0255, Psyr_1342, Psyr_2146, Psyr_1091, Psyr_1690, Psyr_3670, Psyr_2681, Psyr_0691, Psyr_2979

Subsystem: Glutathione metabolism